1382921.3 (emmamglass/PATHGENN): Glycolysis / Gluconeogenesis
Organism: Helicobacter pylori oki112
16 reactions and 23 genes.
The model file names no subsystems; reactions are grouped by the subsystem or pathway that their identifiers have in BiGG, VMH, KEGG or MetaCyc, so a group may be only a fragment of its pathway.
Identifiers like hpyo:HPOK113_0409 are KEGG genes, often of other species, which seem to stand in for this genome's matching genes.

reaction | equation | compartment | EC | gene rule | PMID
rxn30338_c: Acetyl-Coa Synthetase | ATP + CoA + Acetate => Acetyl-CoA + PPi + AMP + H+ | cytosol | 6.2.1.1 | hpyo:HPOK113_0409 or lok:Loa_02491 | -
rxn35453_c: pyruvate synthase | Pyruvate + CoA + 2 Oxidizedferredoxin <=> CO2 + Acetyl-CoA + H+ + 2 Reducedferredoxin | cytosol | 1.2.7.-, 1.2.7.1 | hpyo:HPOK113_1072 or hhp:HPSH112_04070 or hef:HPF16_1052 or hpyb:HPOKI102_04065 or heg:HPGAM_05710 or hpyc:HPOKI112_05865 | -
rxn38097_c: 1,6-Diphosphofructose aldolase | 1,6-di-O-phosphonato-beta-D-fructofuranose <=> Glycerone-phosphate + Glyceraldehyde3-phosphate | cytosol | 4.1.2.13 | hpp:HPP12_0173 | -
rxn33035_c: Triosephosphate Isomerase | Glyceraldehyde3-phosphate <=> Glycerone-phosphate | cytosol | 5.3.1.1 | hpyc:HPOKI112_01260 | -
rxn38113_c: 3-phosphoglyceraldehyde dehydrogenase | NAD + Phosphate + Glyceraldehyde3-phosphate <=> 1,3-Bisphospho-D-glycerate + NADH + H+ | cytosol | 1.2.1.12, 1.2.1.59 | hpyc:HPOKI112_07125 or hpyb:HPOKI102_04815 | -
rxn38257_c: 3-PGK | ATP + 3-Phosphoglycerate <=> ADP + 1,3-Bisphospho-D-glycerate | cytosol | 2.7.2.3 | hpyc:HPOKI112_07120 | -
rxn38034_c: ALCOHOL-DEHYDROG-RXN | Ethanol + NAD <=> Acetaldehyde + NADH + H+ | cytosol | 1.1.1.1, 1.1.1.71 | hya:HY04AAS1_1631 or nic:DSQ20_07550 or ams:AMIS_46280 | -
rxn38359_c: ATP:alpha-D-glucose 6-phosphotransferase | ALPHA-D-GLUCOSE + ATP <=> ADP + H+ + 6-O-phosphonato-alpha-D-glucopyranose | cytosol | 2.7.1.1, 2.7.1.2 | hps:HPSH_05665 | -
rxn38399_c: RXN-6182 | 6-O-phosphonato-alpha-D-glucopyranose <=> 6-O-phosphonato-beta-D-fructofuranose | cytosol | 5.3.1.9 | hpyc:HPOKI112_06170 | -
rxn30665_c: D-fructose 1,6-diphosphatase | H2O + 1,6-di-O-phosphonato-beta-D-fructofuranose <=> Phosphate + 6-O-phosphonato-beta-D-fructofuranose | cytosol | 3.1.3.11 | hpyc:HPOKI112_07880 | -
rxn33404_c: Glucokinase | beta-D-Glucose + ATP <=> ADP + H+ + beta-D-Glucose 6-phosphate | cytosol | 2.7.1.1, 2.7.1.2 | hps:HPSH_05665 | -
rxn34220_c: Glucose-6-Phosphate Isomerase | D-glucose-6-phosphate <=> beta-D-Glucose 6-phosphate | cytosol | 5.1.3.15, 5.3.1.9 | hpyc:HPOKI112_06170 | -
rxn33486_c: Glucose-6-Phosphate Isomerase | beta-D-Glucose 6-phosphate <=> D-fructose-6-phosphate | cytosol | 5.3.1.9 | hpyc:HPOKI112_06170 | -
rxn33867_c: Phosphoglucomutase | Glucose-1-phosphate <=> D-glucose-6-phosphate | cytosol | 5.4.2.2, 5.4.2.5 | stur:STURON_00823 or hpyc:HPOKI112_06775 | -
rxn35234_c: 2-Phospho-D-glycerate 2,3-phosphomutase | 3-Phosphoglycerate <=> 2-Phospho-D-glycerate | cytosol | 5.4.2.1, 5.4.2.11, 5.4.2.12 | hpyc:HPOKI112_05130 | -
rxn37953_c: 14-3-2-protein | 2-Phospho-D-glycerate <=> H2O + Phosphoenolpyruvate | cytosol | 4.2.1.11 | hef:HPF16_0163 | -

Genes: hpyo:HPOK113_0409, lok:Loa_02491, hpp:HPP12_0173, hpyc:HPOKI112_07125, hpyb:HPOKI102_04815, hpyo:HPOK113_1072, hhp:HPSH112_04070, hef:HPF16_1052, hpyb:HPOKI102_04065, heg:HPGAM_05710, hpyc:HPOKI112_05865, hya:HY04AAS1_1631, nic:DSQ20_07550, ams:AMIS_46280, hps:HPSH_05665, hpyc:HPOKI112_06170, stur:STURON_00823, hpyc:HPOKI112_06775, hpyc:HPOKI112_07880, hef:HPF16_0163, hpyc:HPOKI112_05130, hpyc:HPOKI112_01260, hpyc:HPOKI112_07120